Organism: Homo sapiens
Category: Metabolic

Steps:
1. NADH + Dihydroxyacetone phosphate + Hydrogen Ion => NAD + Glycerol 3-phosphate; enzyme: Glycerol-3-phosphate dehydrogenase [NAD(+)], cytoplasmic (GPD1)
2. Myristoleoyl-CoA + Glycerol 3-phosphate => Coenzyme A + LPA(14:1(9Z)/0:0); enzyme: Glycerol-3-phosphate acyltransferase 1, mitochondrial (GPAM)
3. Clupanodonoyl-CoA + LPA(14:1(9Z)/0:0) => Coenzyme A + PA(14:1(9Z)/22:5(7Z,10Z,13Z,16Z,19Z)); enzyme: 1-acyl-sn-glycerol-3-phosphate acyltransferase alpha (AGPAT1)
4. Water + PA(14:1(9Z)/22:5(7Z,10Z,13Z,16Z,19Z)) => DG(14:1(9Z)/22:5(7Z,10Z,13Z,16Z,19Z)/0:0) + Phosphate; enzyme: Phosphatidate phosphatase LPIN1 (LPIN1)
5. DG(14:1(9Z)/22:5(7Z,10Z,13Z,16Z,19Z)/0:0) + cis-Vaccenoyl-CoA => Coenzyme A + TG(14:1(9Z)/22:5(7Z,10Z,13Z,16Z,19Z)/18:1(11Z)); enzyme: Diacylglycerol O-acyltransferase 1 (DGAT1)

Linked pathways:
Glycolysis via Dihydroxyacetone phosphate

Proteins:
Glycerol-3-phosphate acyltransferase 1, mitochondrial (GPAM, Q9HCL2); Glycerol-3-phosphate dehydrogenase [NAD(+)], cytoplasmic (GPD1, P21695); 1-acyl-sn-glycerol-3-phosphate acyltransferase alpha (AGPAT1, Q99943); Diacylglycerol O-acyltransferase 1 (DGAT1, O75907); Phosphatidate phosphatase LPIN1 (LPIN1, Q14693)

Metabolites:
Clupanodonoyl-CoA; Coenzyme A; DG(14:1(9Z)/22:5(7Z,10Z,13Z,16Z,19Z)/0:0); Dihydroxyacetone phosphate; Glycerol 3-phosphate; Hydrogen Ion; LPA(14:1(9Z)/0:0); Myristoleoyl-CoA; NAD; NADH; PA(14:1(9Z)/22:5(7Z,10Z,13Z,16Z,19Z)); Phosphate; TG(14:1(9Z)/22:5(7Z,10Z,13Z,16Z,19Z)/18:1(11Z)); Water; cis-Vaccenoyl-CoA

Summary:
A triglyceride (TG, triacylglycerol, TAG, or triacylglyceride) is an ester derived from glycerol and three fatty acids. Triglycerides are the main constituents of body fat in humans and other animals, as well as vegetable fat. They are also present in the blood to enable the bidirectional transference of adipose fat and blood glucose from the liver, and are a major component of human skin oils. (Wikipedia) De novo biosynthesis of triglycerides is also known as the phosphatidic acid pathway, and it is mainly associated with the liver and adipose tissue. All membrane-localized enzymes are coloured dark green in the image. First, dihydroxyacetone phosphate (or glycerone phosphate) from glycolysis is used by the cytosolic enzyme glycerol-3-phosphate dehydrogenase [NAD(+)] to synthesize sn-glycerol 3-phosphate. Second, the mitochondrial outer membrane enzyme glycerol-3-phosphate acyltransferase esterifies an acyl-group to the sn-1 position of sn-glycerol 3-phosphate to form 1-acyl-sn-glycerol 3-phosphate (lysophosphatidic acid or LPA). The next three steps are localized to the endoplasmic reticulum membrane. The enzyme 1-acyl-sn-glycerol-3-phosphate acyltransferase converts LPA into phosphatidic acid (1,2-diacyl-sn-glycerol 3-phosphate) by esterifying an acyl-group to the sn-2 position of the glycerol backbone. Next, magnesium-dependent phosphatidate phosphatase catalyzes the conversion of phosphatidic acid into diacylglycerol. Last, the enzyme diacylglycerol O-acyltransferase synthesizes triacylglycerol from diacylglycerol and a fatty acyl-CoA.

References:
PMID 18238778, PMID 21873652, PMID 16214399, PMID 8944226, PMID 24549054, PMID 7772607, PMID 14702039, PMID 17974005

Pathway: De Novo Triacylglycerol Biosynthesis TG(14:1(9Z)/22:5(7Z,10Z,13Z,16Z,19Z)/18:1(11Z)) (SMP0021142, PW022017)